One subsystem of KBase model GCF_000023865.1, a genome-scale metabolic model of Saccharomonospora viridis DSM 43017: 3 reactions and 4 genes.
The model file names no subsystems; reactions are grouped by the subsystem or pathway that their identifiers have in BiGG, VMH, KEGG or MetaCyc, so a group may be only a fragment of its pathway.

- H2O + Inositol 1-phosphate -> Phosphate + L-Inositol in the cytosol. 1D-myo-Inositol 1-phosphate phosphohydrolase (EC 3.1.3.25), encoded by SVIR_RS14810 and SVIR_RS11860. KEGG R01185.
- Inositol 1-phosphate <-> D-glucose-6-phosphate in the cytosol. myo-Inositol-1-phosphate synthase, encoded by SVIR_RS19270 and SVIR_RS05405.
- H2O + Inositol 4-phosphate -> Phosphate + L-Inositol in the cytosol. 1D-myo-Inositol 4-phosphate phosphohydrolase (EC 3.1.3.25), encoded by SVIR_RS14810 and SVIR_RS11860. KEGG R01186.

Genes: SVIR_RS14810, SVIR_RS11860, SVIR_RS19270, SVIR_RS05405

Subsystem: Inositol phosphate metabolism